ATP-driven transport in Halomonas
Subsystem of HalomonasmodelV3 (EnuhBlaise/Halomonas-elongata-Genome-Scale-Model), a genome-scale metabolic model of Halomonas. It holds 3 reactions and 12 genes.
The model file names no subsystems; reactions are grouped by the subsystem or pathway that their identifiers have in BiGG, VMH, KEGG or MetaCyc, so a group may be only a fragment of its pathway.

- ATP [cytosol] + H2O [cytosol] + L-Arginine [extracellular space] => ADP [cytosol] + L-Arginine [cytosol] + H+ [cytosol] + Phosphate [cytosol]. L-arginine transport via ABC system (EC 3.6.3.21), encoded by (fig_2745_489_peg_2915 and fig_2745_489_peg_2916) or (fig_2745_489_peg_2904 and fig_2745_489_peg_3237 and fig_2745_489_peg_3972) or (fig_2745_489_peg_2904 and fig_2745_489_peg_89 and fig_2745_489_peg_90).
- ATP [cytosol] + H2O [cytosol] + L-Lysine [extracellular space] => ADP [cytosol] + H+ [cytosol] + L-Lysine [cytosol] + Phosphate [cytosol]. L-lysine transport via ABC system (EC 3.6.3.21), encoded by fig_2745_489_peg_2904 and fig_2745_489_peg_89 and fig_2745_489_peg_90.
- ATP [cytosol] + H2O [cytosol] + L-Threonine [extracellular space] => ADP [cytosol] + H+ [cytosol] + Phosphate [cytosol] + L-Threonine [cytosol]. L-threonine transport via ABC system, encoded by fig_2745_489_peg_2224 or (fig_2745_489_peg_2221 and fig_2745_489_peg_2222 and fig_2745_489_peg_2223 and fig_2745_489_peg_2224 and fig_2745_489_peg_2578).